One subsystem of AGORA 1.03 Bacteroides fragilis NCTC 9343, a genome-scale metabolic model of Bacteroides fragilis NCTC 9343: 11 reactions and 12 genes.

reaction | equation | compartment | EC | gene rule | PMID
D-Fructose 1-Phosphate D-Glyceraldehyde-3-Phosphate-Lyase | D-Fructose 1-phosphate <=> Dihydroxyacetone phosphate + D-Glyceraldehyde | cytosol | 4.1.2.13 | 6666666.58860.peg.3260 | -
L-fuculose 1-phosphate aldolase | L-Fuculose 1-phosphate <=> Dihydroxyacetone phosphate + (S)-lactaldehyde | cytosol | 4.1.2.17 | 6666666.58860.peg.214 | -
L-fucose isomerase | L-fucose <=> L-fuculose | cytosol | 5.3.1.3 | 6666666.58860.peg.212 | -
L-fuculokinase | ATP + L-fuculose => ADP + L-Fuculose 1-phosphate + H+ | cytosol | 2.7.1.51 | 6666666.58860.peg.215 | -
GDP-L-Fucose Synthase | GDP-4-dehydro-6-deoxy-alpha-D-mannose(2-) + H+ + NADPH => GDP-L-fucose(2-) + NADP+ | cytosol | 1.1.1.271 | 6666666.58860.peg.1905 | -
Hexokinase (D-Mannose:ATP) | ATP + D-Mannose => ADP + H+ + D-Mannose 6-phosphate | cytosol | 2.7.1.1, 2.7.1.7 | - | -
Mannose-6-Phosphate Isomerase | D-Mannose 6-phosphate <=> D-Fructose 6-phosphate | cytosol | 5.3.1.8 | 6666666.58860.peg.1656 | -
Phosphomannomutase | D-Mannose 1-phosphate <=> D-Mannose 6-phosphate | cytosol | 5.4.2.8 | 6666666.58860.peg.3849 | -
Mannose-1-Phosphate Guanylyltransferase (GDP) | GDP + H+ + D-Mannose 1-phosphate => GDP-alpha-D-mannose(2-) + phosphate | cytosol | 2.7.7.22 | 6666666.58860.peg.4336 or 6666666.58860.peg.2911 | -
xylose isomerase | D-glucose <=> D-Fructose | cytosol | 5.3.1.5 | 6666666.58860.peg.2413 | -
Hexokinase (D-Fructose:ATP) | ATP + D-Fructose => ADP + D-Fructose 6-phosphate + H+ | cytosol | 2.7.1.1, 2.7.1.4 | 6666666.58860.peg.135 or 6666666.58860.peg.3302 | -

Genes: 6666666.58860.peg.3260, 6666666.58860.peg.212, 6666666.58860.peg.215, 6666666.58860.peg.214, 6666666.58860.peg.1905, 6666666.58860.peg.135, 6666666.58860.peg.3302, 6666666.58860.peg.4336, 6666666.58860.peg.2911, 6666666.58860.peg.1656, 6666666.58860.peg.3849, 6666666.58860.peg.2413

Subsystem: Fructose and mannose metabolism